# Metabolic pathways - Helicobacter apodemus (part 1 of 3)
KEGG pathway had01100
Organism: Helicobacter apodemus (Prokaryotes > Bacteria > Campylobacterota > Helicobacter)
Projected from a reference pathway through KEGG orthologs, so not all of it need apply to this organism.
Only part of this genome's gene assignments is listed here.
Class: Pathway map

Histidine biosynthesis, PRPP => histidine (module M00026, complete in this genome):
Step 1: 5-Phospho-alpha-D-ribose 1-diphosphate <=> 1-(5-Phospho-D-ribosyl)-ATP. Reaction R01071.
Step 2: 1-(5-Phospho-D-ribosyl)-ATP <=> Phosphoribosyl-AMP. Reaction R04035.
Step 3: Phosphoribosyl-AMP <=> 5-(5-Phospho-D-ribosylaminoformimino)-1-(5-phosphoribosyl)-imidazole-4-carboxamide. Reaction R04037.
Step 4: 5-(5-Phospho-D-ribosylaminoformimino)-1-(5-phosphoribosyl)-imidazole-4-carboxamide <=> N-(5'-Phospho-D-1'-ribulosylformimino)-5-amino-1-(5''-phospho-D-ribosyl)-4-imidazolecarboxamide (R04640, EC 5.3.1.16). Catalysed by phosphoribosylformimino-5-aminoimidazole carboxamide ribotide isomerase: hisA (CDV25_05910).
Step 5: N-(5'-Phospho-D-1'-ribulosylformimino)-5-amino-1-(5''-phospho-D-ribosyl)-4-imidazolecarboxamide <=> D-erythro-1-(Imidazol-4-yl)glycerol 3-phosphate. N-(5'-Phospho-D-1'-ribulosylformimino)-5-amino-1-(5''-phospho-D-ribosyl)-4-imidazolecarboxamide + L-Glutamine <=> D-erythro-1-(Imidazol-4-yl)glycerol 3-phosphate + 1-(5'-Phosphoribosyl)-5-amino-4-imidazolecarboxamide + L-Glutamate (R04558, EC 4.3.2.10). Catalysed by imidazole glycerol-phosphate synthase subunit HisH: hisH (CDV25_05915).
Step 6: D-erythro-1-(Imidazol-4-yl)glycerol 3-phosphate <=> 3-(Imidazol-4-yl)-2-oxopropyl phosphate. D-erythro-1-(Imidazol-4-yl)glycerol 3-phosphate <=> 3-(Imidazol-4-yl)-2-oxopropyl phosphate + H2O (R03457, EC 4.2.1.19). Catalysed by imidazoleglycerol-phosphate dehydratase: hisB (CDV25_09255).
Step 7: 3-(Imidazol-4-yl)-2-oxopropyl phosphate <=> L-Histidinol phosphate. Reaction R03243.
Step 8: L-Histidinol phosphate <=> L-Histidinol. Reaction R03013.
Step 9: L-Histidinol <=> L-Histidinal. L-Histidinol + NAD+ <=> L-Histidinal + NADH + H+ (R03012, EC 1.1.1.23). Catalysed by histidinol dehydrogenase: hisD (CDV25_06160).
Step 10: L-Histidinal <=> L-Histidine. L-Histidinal + H2O + NAD+ <=> L-Histidine + NADH + H+ (R01163, EC 1.1.1.23). Catalysed by histidinol dehydrogenase: hisD.

Pentose phosphate pathway, non-oxidative phase, fructose-6P => ribose-5P (module M00007, complete in this genome):
Step 1: D-Fructose 6-phosphate + D-Glyceraldehyde 3-phosphate <=> D-Erythrose 4-phosphate + D-Xylulose 5-phosphate (R01067, EC 2.2.1.1). Catalysed by transketolase: tkt (CDV25_03410).
Step 2: D-Erythrose 4-phosphate + D-Fructose 6-phosphate <=> Sedoheptulose 7-phosphate + D-Glyceraldehyde 3-phosphate. Reaction R08575.
Step 3: Sedoheptulose 7-phosphate + D-Glyceraldehyde 3-phosphate <=> D-Ribose 5-phosphate + D-Xylulose 5-phosphate (R01641, EC 2.2.1.1). Catalysed by transketolase: tkt.
Step 4: D-Xylulose 5-phosphate <=> D-Ribulose 5-phosphate. D-Ribulose 5-phosphate <=> D-Xylulose 5-phosphate (R01529, EC 5.1.3.1). Catalysed by ribulose-phosphate 3-epimerase: CDV25_02485.
Step 5: D-Ribulose 5-phosphate <=> D-Ribose 5-phosphate. D-Ribose 5-phosphate <=> D-Ribulose 5-phosphate (R01056, EC 5.3.1.6). Catalysed by ribose 5-phosphate isomerase B: rpiB (CDV25_09035).

Leucine biosynthesis, 2-oxoisovalerate => 2-oxoisocaproate (module M00432, complete in this genome):
Step 1: 3-Methyl-2-oxobutanoic acid + Acetyl-CoA <=> alpha-Isopropylmalate. alpha-Isopropylmalate + CoA <=> Acetyl-CoA + 3-Methyl-2-oxobutanoic acid + H2O (R01213, EC 2.3.3.13). Catalysed by 2-isopropylmalate synthase: CDV25_05880.
Step 2: alpha-Isopropylmalate => (2R,3S)-3-Isopropylmalate. alpha-Isopropylmalate <=> 2-Isopropylmaleate + H2O (R03968, EC 4.2.1.33). Catalysed by 3-isopropylmalate/(R)-2-methylmalate dehydratase large subunit: leuC (CDV25_03770); 3-isopropylmalate/(R)-2-methylmalate dehydratase small subunit: CDV25_05975. Then: (2R,3S)-3-Isopropylmalate <=> 2-Isopropylmaleate + H2O (R04001, EC 4.2.1.33). Catalysed by 3-isopropylmalate/(R)-2-methylmalate dehydratase large subunit: leuC; 3-isopropylmalate/(R)-2-methylmalate dehydratase small subunit: CDV25_05975.
Step 3: (2R,3S)-3-Isopropylmalate <=> 4-Methyl-2-oxopentanoate. (2R,3S)-3-Isopropylmalate + NAD+ <=> (2S)-2-Isopropyl-3-oxosuccinate + NADH + H+ (R04426, EC 1.1.1.85). Catalysed by 3-isopropylmalate dehydrogenase: leuB (CDV25_05980). Then: 4-Methyl-2-oxopentanoate + CO2 <=> (2S)-2-Isopropyl-3-oxosuccinate (R01652). Non-enzymatic.

UDP-MurNAc biosynthesis, Fru-6P => UDP-MurNAc (module M00995, complete in this genome):
Step 1: D-Fructose 6-phosphate <=> D-Glucosamine 6-phosphate. L-Glutamine + D-Fructose 6-phosphate <=> L-Glutamate + D-Glucosamine 6-phosphate (R00768, EC 2.6.1.16). Catalysed by glutamine---fructose-6-phosphate transaminase (isomerizing): glmS (CDV25_09310).
Step 2: D-Glucosamine 6-phosphate <=> alpha-D-Glucosamine 1-phosphate. Reaction R02060.
Step 3: alpha-D-Glucosamine 1-phosphate <=> N-Acetyl-alpha-D-glucosamine 1-phosphate. Acetyl-CoA + alpha-D-Glucosamine 1-phosphate <=> CoA + N-Acetyl-alpha-D-glucosamine 1-phosphate (R05332, EC 2.3.1.157). Catalysed by bifunctional UDP-N-acetylglucosamine pyrophosphorylase / glucosamine-1-phosphate N-acetyltransferase: glmU (CDV25_01925).
Step 4: N-Acetyl-alpha-D-glucosamine 1-phosphate <=> UDP-N-acetyl-alpha-D-glucosamine. UTP + N-Acetyl-alpha-D-glucosamine 1-phosphate <=> Diphosphate + UDP-N-acetyl-alpha-D-glucosamine (R00416, EC 2.7.7.23). Catalysed by bifunctional UDP-N-acetylglucosamine pyrophosphorylase / glucosamine-1-phosphate N-acetyltransferase: glmU.
Step 5: UDP-N-acetyl-alpha-D-glucosamine <=> UDP-N-acetyl-3-(1-carboxyvinyl)-D-glucosamine. Phosphoenolpyruvate + UDP-N-acetyl-alpha-D-glucosamine <=> UDP-N-acetyl-3-(1-carboxyvinyl)-D-glucosamine + Orthophosphate (R00660, EC 2.5.1.7). Catalysed by UDP-N-acetylglucosamine 1-carboxyvinyltransferase: murA (CDV25_04060).
Step 6: UDP-N-acetyl-3-(1-carboxyvinyl)-D-glucosamine <=> UDP-N-acetylmuramate. Reaction R03191 or R03192.

Tryptophan biosynthesis, chorismate => tryptophan (module M00023, complete in this genome):
Step 1: Chorismate <=> Anthranilate. Chorismate + Ammonia <=> Anthranilate + Pyruvate + H2O (R00985, EC 4.1.3.27). Catalysed by anthranilate synthase component I: CDV25_05795. Alternatively: Chorismate + L-Glutamine <=> Anthranilate + Pyruvate + L-Glutamate (R00986, EC 4.1.3.27). Catalysed by anthranilate synthase component I: CDV25_05795.
Step 2: Anthranilate <=> N-(5-Phospho-D-ribosyl)anthranilate. Reaction R01073.
Step 3: N-(5-Phospho-D-ribosyl)anthranilate <=> 1-(2-Carboxyphenylamino)-1-deoxy-D-ribulose 5-phosphate. Reaction R03509.
Step 4: 1-(2-Carboxyphenylamino)-1-deoxy-D-ribulose 5-phosphate <=> Indoleglycerol phosphate. Reaction R03508.
Step 5: Indoleglycerol phosphate <=> L-Tryptophan. L-Serine + Indoleglycerol phosphate <=> L-Tryptophan + D-Glyceraldehyde 3-phosphate + H2O (R02722, EC 4.2.1.20). Catalysed by tryptophan synthase alpha chain: trpA (CDV25_05805); tryptophan synthase beta chain: trpB (CDV25_05620).

Citrate cycle, first carbon oxidation, oxaloacetate => 2-oxoglutarate (module M00010, complete in this genome):
Step 1: Oxaloacetate + Acetyl-CoA <=> Citrate. Reaction R00351.
Step 2: Citrate <=> Isocitrate. Citrate <=> cis-Aconitate + H2O (R01325, EC 4.2.1.3). Catalysed by aconitate hydratase 2 / 2-methylisocitrate dehydratase: acnB (CDV25_00705). Then: Isocitrate <=> cis-Aconitate + H2O (R01900, EC 4.2.1.3). Catalysed by aconitate hydratase 2 / 2-methylisocitrate dehydratase: acnB. Alternatively: Citrate <=> Isocitrate (R01324, EC 4.2.1.3). Catalysed by aconitate hydratase 2 / 2-methylisocitrate dehydratase: acnB.
Step 3: Isocitrate <=> 2-Oxoglutarate. Reaction R01899 then R00268 or R00267 or R00709.

Entner-Doudoroff pathway, glucose-6P => glyceraldehyde-3P + pyruvate (module M00008, complete in this genome):
Step 1: beta-D-Glucose 6-phosphate <=> D-Glucono-1,5-lactone 6-phosphate. beta-D-Glucose 6-phosphate + NADP+ <=> D-Glucono-1,5-lactone 6-phosphate + NADPH + H+ (R02736, EC 1.1.1.363, 1.1.1.49). Catalysed by glucose-6-phosphate 1-dehydrogenase: zwf (CDV25_03680).
Step 2: D-Glucono-1,5-lactone 6-phosphate <=> 6-Phospho-D-gluconate. D-Glucono-1,5-lactone 6-phosphate + H2O <=> 6-Phospho-D-gluconate (R02035, EC 3.1.1.31). Catalysed by 6-phosphogluconolactonase: pgl (CDV25_03675).
Step 3: 6-Phospho-D-gluconate <=> 2-Dehydro-3-deoxy-6-phospho-D-gluconate. 6-Phospho-D-gluconate <=> 2-Dehydro-3-deoxy-6-phospho-D-gluconate + H2O (R02036, EC 4.2.1.12). Catalysed by phosphogluconate dehydratase: edd (CDV25_03685).
Step 4: 2-Dehydro-3-deoxy-6-phospho-D-gluconate <=> D-Glyceraldehyde 3-phosphate + Pyruvate. Reaction R05605.

Biotin biosynthesis, pimeloyl-ACP/CoA => biotin (module M00123, complete in this genome):
Step 1: Pimeloyl-[acyl-carrier protein] <=> 8-Amino-7-oxononanoate. Pimeloyl-[acyl-carrier protein] + L-Alanine <=> 8-Amino-7-oxononanoate + Acyl-carrier protein + CO2 (R10124, EC 2.3.1.47). Catalysed by 8-amino-7-oxononanoate synthase: CDV25_06430.
Step 2: New starting compound: Pimeloyl-CoA <=> 8-Amino-7-oxononanoate. Pimeloyl-CoA + L-Alanine <=> 8-Amino-7-oxononanoate + CoA + CO2 (R03210, EC 2.3.1.47). Catalysed by 8-amino-7-oxononanoate synthase: CDV25_06430.
Step 3: 8-Amino-7-oxononanoate <=> 7,8-Diaminononanoate. Reaction R03231.
Step 4: 7,8-Diaminononanoate <=> Dethiobiotin. Reaction R03182.
Step 5: Dethiobiotin <=> Biotin. Dethiobiotin + Sulfur donor + 2 S-Adenosyl-L-methionine + 2 e- + 2 H+ <=> Biotin + 2 L-Methionine + 2 5'-Deoxyadenosine (R01078, EC 2.8.1.6). Catalysed by biotin synthase: bioB (CDV25_08855).

UDP-Glc biosynthesis, Glc => UDP-Glc (module M00549, complete in this genome):
Step 1: alpha-D-Glucose <=> alpha-D-Glucose 6-phosphate. ATP + alpha-D-Glucose <=> ADP + alpha-D-Glucose 6-phosphate (R01786, EC 2.7.1.2). Catalysed by glucokinase: CDV25_03670.
Step 2: alpha-D-Glucose 6-phosphate <=> D-Glucose 1-phosphate. D-Glucose 1-phosphate <=> alpha-D-Glucose 6-phosphate (R00959, EC 5.4.2.2). Catalysed by phosphomannomutase / phosphoglucomutase: CDV25_01040.
Step 3: D-Glucose 1-phosphate <=> UDP-glucose. UTP + D-Glucose 1-phosphate <=> Diphosphate + UDP-glucose (R00289, EC 2.7.7.9). Catalysed by UTP--glucose-1-phosphate uridylyltransferase: galU (CDV25_04070).

Phosphatidylcholine (PC) biosynthesis, PE => PC (module M00091, complete in this genome):
Step 1: Phosphatidylethanolamine <=> Phosphatidyl-N-methylethanolamine. S-Adenosyl-L-methionine + Phosphatidylethanolamine <=> S-Adenosyl-L-homocysteine + Phosphatidyl-N-methylethanolamine (R02056, EC 2.1.1.17). Catalysed by phosphatidylethanolamine/phosphatidyl-N-methylethanolamine N-methyltransferase: CDV25_04960.
Step 2: Phosphatidyl-N-methylethanolamine <=> Phosphatidyl-N-dimethylethanolamine. S-Adenosyl-L-methionine + Phosphatidyl-N-methylethanolamine <=> S-Adenosyl-L-homocysteine + Phosphatidyl-N-dimethylethanolamine (R03424, EC 2.1.1.71). Catalysed by phosphatidylethanolamine/phosphatidyl-N-methylethanolamine N-methyltransferase: CDV25_04960.
Step 3: Phosphatidyl-N-dimethylethanolamine <=> Phosphatidylcholine. S-Adenosyl-L-methionine + Phosphatidyl-N-dimethylethanolamine <=> S-Adenosyl-L-homocysteine + Phosphatidylcholine (R01320, EC 2.1.1.71). Catalysed by phosphatidylethanolamine/phosphatidyl-N-methylethanolamine N-methyltransferase: CDV25_04960.

Cysteine biosynthesis, serine => cysteine (module M00021, complete in this genome):
Step 1: L-Serine <=> O-Acetyl-L-serine. L-Serine + Acetyl-CoA <=> O-Acetyl-L-serine + CoA (R00586, EC 2.3.1.30). Catalysed by serine O-acetyltransferase: cysE (CDV25_03415).
Step 2: O-Acetyl-L-serine + Hydrogen sulfide <=> L-Cysteine. O-Acetyl-L-serine + Hydrogen sulfide <=> L-Cysteine + Acetate (R00897, EC 2.5.1.47). Catalysed by cysteine synthase: cysK (CDV25_00700).

Phosphate acetyltransferase-acetate kinase pathway, acetyl-CoA => acetate (module M00579, complete in this genome):
Step 1: Acetyl-CoA <=> Acetyl phosphate. Acetyl-CoA + Orthophosphate <=> CoA + Acetyl phosphate (R00230, EC 2.3.1.8). Catalysed by phosphate acetyltransferase: pta (CDV25_01000).
Step 2: Acetyl phosphate <=> Acetate. ATP + Acetate <=> ADP + Acetyl phosphate (R00315, EC 2.7.2.1). Catalysed by acetate kinase: CDV25_00995.

CAM (Crassulacean acid metabolism), dark (module M00168, complete in this genome):
Step 1: Phosphoenolpyruvate + CO2 <=> Oxaloacetate. Orthophosphate + Oxaloacetate <=> H2O + Phosphoenolpyruvate + CO2 (R00345, EC 4.1.1.31). Catalysed by phosphoenolpyruvate carboxylase: CDV25_06085.
Step 2: Oxaloacetate <=> (S)-Malate. (S)-Malate + NAD+ <=> Oxaloacetate + NADH + H+ (R00342, EC 1.1.1.37). Catalysed by malate dehydrogenase: CDV25_02115.

GDP-L-Fuc biosynthesis, GDP-Man => GDP-L-Fuc (module M01016, complete in this genome):
Step 1: GDP-mannose <=> GDP-4-dehydro-6-deoxy-D-mannose. GDP-mannose <=> GDP-4-dehydro-6-deoxy-D-mannose + H2O (R00888, EC 4.2.1.47). Catalysed by GDPmannose 4,6-dehydratase: gmd (CDV25_00545).
Step 2: GDP-4-dehydro-6-deoxy-D-mannose <=> GDP-L-fucose. GDP-L-fucose + NADP+ <=> GDP-4-dehydro-6-deoxy-D-mannose + NADPH + H+ (R05692, EC 1.1.1.271). Catalysed by GDP-L-fucose synthase: CDV25_00565.

UDP-GlcA/GalA biosynthesis, UDP-Glc => UDP-GlcA => UDP-GalA (module M00999, complete in this genome):
Step 1: UDP-glucose <=> UDP-glucuronate. UDP-glucose + H2O + 2 NAD+ <=> UDP-glucuronate + 2 NADH + 2 H+ (R00286, EC 1.1.1.22). Catalysed by UDPglucose 6-dehydrogenase: CDV25_02775.
Step 2: UDP-glucuronate <=> UDP-D-galacturonate (R01385, EC 5.1.3.6). Catalysed by UDP-glucuronate 4-epimerase: CDV25_05420.

UDP-ManNAcA biosynthesis, UDP-GlcNAc => UDP-ManNAcA (module M01014, complete in this genome):
Step 1: UDP-N-acetyl-alpha-D-glucosamine <=> UDP-N-acetyl-D-mannosamine (R00420, EC 5.1.3.14). Catalysed by UDP-N-acetylglucosamine 2-epimerase (non-hydrolysing): CDV25_02455.
Step 2: UDP-N-acetyl-D-mannosamine <=> UDP-N-acetyl-D-mannosaminouronate. UDP-N-acetyl-D-mannosamine + 2 NAD+ + H2O <=> UDP-N-acetyl-D-mannosaminouronate + 2 NADH + 2 H+ (R03317, EC 1.1.1.336). Catalysed by UDP-N-acetyl-D-mannosaminuronic acid dehydrogenase: CDV25_02450.

Reductive citrate cycle (Arnon-Buchanan cycle) (module M00173, partly present):
Step 1: Acetyl-CoA <=> Pyruvate. 2 Reduced ferredoxin + Acetyl-CoA + CO2 + 2 H+ <=> 2 Oxidized ferredoxin + Pyruvate + CoA (R01196, EC 1.2.7.1, 1.2.7.11). Catalysed by pyruvate ferredoxin oxidoreductase alpha subunit: CDV25_03980; pyruvate ferredoxin oxidoreductase beta subunit: CDV25_03975; pyruvate ferredoxin oxidoreductase delta subunit: porD (CDV25_03985); pyruvate ferredoxin oxidoreductase gamma subunit: porC (CDV25_03990); 2-oxoglutarate/2-oxoacid ferredoxin oxidoreductase subunit alpha: CDV25_02105; 2-oxoglutarate/2-oxoacid ferredoxin oxidoreductase subunit beta: CDV25_02100. Alternatively: Pyruvate + CoA + Oxidized flavodoxin <=> Acetyl-CoA + CO2 + Reduced flavodoxin (R10866, EC 1.2.8.1). Catalysed by pyruvate synthase (flavodoxin) subunit C: porC; pyruvate synthase (flavodoxin) subunit D: porD.
Step 2: Pyruvate <=> Phosphoenolpyruvate. Reaction R00199 or R00206.
Step 3: Phosphoenolpyruvate <=> Oxaloacetate. Reaction R00345 (CDV25_06085), as in step 1 of module M00168.
Alternative to steps 2-3: Pyruvate <=> Oxaloacetate. ATP + Pyruvate + HCO3- <=> ADP + Orthophosphate + Oxaloacetate (R00344, EC 6.4.1.1). Catalysed by pyruvate carboxylase subunit A: accC (CDV25_08560); pyruvate carboxylase subunit B: oadA (CDV25_02905).
Step 4: Oxaloacetate <=> (S)-Malate. Reaction R00342 (CDV25_02115), as in step 2 of module M00168.
Step 5: (S)-Malate <=> Fumarate. (S)-Malate <=> Fumarate + H2O (R01082, EC 4.2.1.2). Catalysed by fumarate hydratase subunit alpha: CDV25_00630; fumarate hydratase subunit beta: CDV25_00625.
Step 6: Fumarate <=> Succinate. Quinone + Succinate <=> Hydroquinone + Fumarate (R02164, EC 1.3.5.1). Catalysed by succinate dehydrogenase flavoprotein subunit: CDV25_00890; succinate dehydrogenase iron-sulfur subunit: frdB (CDV25_00885); succinate dehydrogenase subunit C: CDV25_00895.
Step 7: Succinate <=> Succinyl-CoA. Reaction R00405.
Step 8: Succinyl-CoA <=> 2-Oxoglutarate. 2 Reduced ferredoxin + Succinyl-CoA + CO2 + 2 H+ <=> 2 Oxidized ferredoxin + 2-Oxoglutarate + CoA (R01197, EC 1.2.7.11, 1.2.7.3). Catalysed by 2-oxoglutarate/2-oxoacid ferredoxin oxidoreductase subunit alpha: CDV25_02105; 2-oxoglutarate/2-oxoacid ferredoxin oxidoreductase subunit beta: CDV25_02100; 2-oxoglutarate ferredoxin oxidoreductase subunit delta: oorD (CDV25_02110); 2-oxoglutarate ferredoxin oxidoreductase subunit gamma: oorC (CDV25_02095).
Step 9: 2-Oxoglutarate <=> Isocitrate. Reaction R00267.
Step 10: Isocitrate <=> cis-Aconitate. Reaction R01900 (acnB), as in step 2 of module M00010.
Step 11: cis-Aconitate <=> Citrate. Reaction R01325 (acnB), as in step 2 of module M00010.
Step 12: Citrate <=> (3S)-Citryl-CoA. Reaction R01322.
Step 13: (3S)-Citryl-CoA <=> Oxaloacetate + Acetyl-CoA. Reaction R00354.

Reductive pentose phosphate cycle (Calvin cycle) (module M00165, partly present):
Step 1: CO2 + D-Ribulose 1,5-bisphosphate <=> 3-Phospho-D-glycerate. Reaction R00024.
Step 2: 3-Phospho-D-glycerate <=> 3-Phospho-D-glyceroyl phosphate. ATP + 3-Phospho-D-glycerate <=> ADP + 3-Phospho-D-glyceroyl phosphate (R01512, EC 2.7.2.3). Catalysed by phosphoglycerate kinase: pgk (CDV25_02685).
Step 3: 3-Phospho-D-glyceroyl phosphate <=> D-Glyceraldehyde 3-phosphate. D-Glyceraldehyde 3-phosphate + Orthophosphate + NAD+ <=> 3-Phospho-D-glyceroyl phosphate + NADH + H+ (R01061, EC 1.2.1.12). Catalysed by glyceraldehyde 3-phosphate dehydrogenase (phosphorylating): gap (CDV25_01005), gap (CDV25_03945).
Step 4: D-Glyceraldehyde 3-phosphate <=> Glycerone phosphate. Reaction R01015.
Step 5: D-Glyceraldehyde 3-phosphate + Glycerone phosphate <=> D-Fructose 1,6-bisphosphate. D-Fructose 1,6-bisphosphate <=> Glycerone phosphate + D-Glyceraldehyde 3-phosphate (R01068, EC 4.1.2.13). Catalysed by fructose-bisphosphate aldolase, class II: fba (CDV25_01550).
Step 6: D-Fructose 1,6-bisphosphate <=> D-Fructose 6-phosphate. D-Fructose 1,6-bisphosphate + H2O <=> D-Fructose 6-phosphate + Orthophosphate (R00762, EC 3.1.3.11). Catalysed by fructose-1,6-bisphosphatase I: CDV25_07750.
Step 7: D-Fructose 6-phosphate + D-Glyceraldehyde 3-phosphate <=> D-Erythrose 4-phosphate + D-Xylulose 5-phosphate. Reaction R01067 (tkt), as in step 1 of module M00007.
Step 8: D-Erythrose 4-phosphate + Glycerone phosphate <=> Sedoheptulose 1,7-bisphosphate. Sedoheptulose 1,7-bisphosphate <=> Glycerone phosphate + D-Erythrose 4-phosphate (R01829, EC 4.1.2.13). Catalysed by fructose-bisphosphate aldolase, class II: fba.
Step 9: From the product of step 7: D-Erythrose 4-phosphate + D-Fructose 6-phosphate <=> Sedoheptulose 7-phosphate + D-Glyceraldehyde 3-phosphate. Reaction R08575.
Step 10: From the product of step 8: Sedoheptulose 1,7-bisphosphate <=> Sedoheptulose 7-phosphate. Reaction R01845.
Step 11: Sedoheptulose 7-phosphate + D-Glyceraldehyde 3-phosphate <=> D-Ribose 5-phosphate + D-Xylulose 5-phosphate. Reaction R01641 (tkt), as in step 3 of module M00007.
Step 12: D-Ribose 5-phosphate <=> D-Ribulose 5-phosphate. Reaction R01056 (rpiB), as in step 5 of module M00007.
Step 13: From the product of step 11: D-Xylulose 5-phosphate <=> D-Ribulose 5-phosphate. Reaction R01529 (CDV25_02485), as in step 4 of module M00007.
Step 14: D-Ribulose 5-phosphate <=> D-Ribulose 1,5-bisphosphate. Reaction R01523.

Methionine biosynthesis, aspartate => homoserine => methionine (module M00017, partly present):
Step 1: L-Aspartate <=> 4-Phospho-L-aspartate. ATP + L-Aspartate <=> ADP + 4-Phospho-L-aspartate (R00480, EC 2.7.2.4). Catalysed by aspartate kinase: CDV25_01980.
Step 2: 4-Phospho-L-aspartate <=> L-Aspartate 4-semialdehyde. L-Aspartate 4-semialdehyde + Orthophosphate + NADP+ <=> 4-Phospho-L-aspartate + NADPH + H+ (R02291, EC 1.2.1.11). Catalysed by aspartate-semialdehyde dehydrogenase: CDV25_05500.
Step 3: L-Aspartate 4-semialdehyde <=> L-Homoserine. L-Homoserine + NAD+ <=> L-Aspartate 4-semialdehyde + NADH + H+ (R01773, EC 1.1.1.3). Catalysed by homoserine dehydrogenase: CDV25_07425. Alternatively: L-Homoserine + NADP+ <=> L-Aspartate 4-semialdehyde + NADPH + H+ (R01775, EC 1.1.1.3). Catalysed by homoserine dehydrogenase: CDV25_07425.
Step 4: L-Homoserine <=> O-Succinyl-L-homoserine. Succinyl-CoA + L-Homoserine <=> CoA + O-Succinyl-L-homoserine (R01777, EC 2.3.1.46). Catalysed by homoserine O-succinyltransferase/O-acetyltransferase: metA (CDV25_03825).
Step 5: O-Succinyl-L-homoserine <=> L-Cystathionine. Reaction R03260.
Step 6: From the product of step 3: L-Homoserine <=> O-Phospho-L-homoserine. Reaction R01771.
Step 7: O-Phospho-L-homoserine <=> L-Cystathionine. Reaction R13363.
Step 8: L-Cystathionine <=> L-Homocysteine. Reaction R01286.
Step 9: L-Homocysteine <=> L-Methionine. 5-Methyltetrahydrofolate + L-Homocysteine <=> Tetrahydrofolate + L-Methionine (R00946, EC 2.1.1.13). Catalysed by 5-methyltetrahydrofolate--homocysteine methyltransferase: CDV25_03440. Alternatively: 5-Methyltetrahydropteroyltri-L-glutamate + L-Homocysteine <=> Tetrahydropteroyltri-L-glutamate + L-Methionine (R04405, EC 2.1.1.14). Catalysed by 5-methyltetrahydropteroyltriglutamate--homocysteine methyltransferase: CDV25_07450.

Methylcitrate cycle (module M00982, partly present):
Step 1: Oxaloacetate + Propanoyl-CoA <=> 2-Methylcitrate. Reaction R00931.
Step 2: 2-Methylcitrate <=> 2-Methyl-trans-aconitate. Reaction R11263.
Step 3: 2-Methyl-trans-aconitate <=> (Z)-But-2-ene-1,2,3-tricarboxylate. Reaction R11264.
Alternative to steps 2-3: 2-Methylcitrate <=> (Z)-But-2-ene-1,2,3-tricarboxylate. 2-Methylcitrate <=> (Z)-But-2-ene-1,2,3-tricarboxylate + H2O (R04424, EC 4.2.1.79). Catalysed by 2-methylcitrate dehydratase: prpD (CDV25_01655).
Step 4: (Z)-But-2-ene-1,2,3-tricarboxylate <=> (2S,3R)-3-Hydroxybutane-1,2,3-tricarboxylate. (2S,3R)-3-Hydroxybutane-1,2,3-tricarboxylate <=> (Z)-But-2-ene-1,2,3-tricarboxylate + H2O (R04425, EC 4.2.1.99). Catalysed by aconitate hydratase 2 / 2-methylisocitrate dehydratase: acnB.
Step 5: (2S,3R)-3-Hydroxybutane-1,2,3-tricarboxylate <=> Succinate. Reaction R00409.
Step 6: Succinate <=> Fumarate. Reaction R02164 (CDV25_00890, frdB, CDV25_00895), as in step 6 of module M00173.
Step 7: Fumarate <=> (S)-Malate. Reaction R01082 (CDV25_00630, CDV25_00625), as in step 5 of module M00173.
Step 8: (S)-Malate <=> Oxaloacetate. Reaction R00342 (CDV25_02115), as in step 2 of module M00168. Alternatively: (S)-Malate + Quinone <=> Oxaloacetate + Hydroquinone (R00361, EC 1.1.5.4). Catalysed by malate dehydrogenase (quinone): CDV25_01845.

Lysine biosynthesis, DAP dehydrogenase pathway, aspartate => lysine (module M00526, partly present):
Step 1: L-Aspartate <=> 4-Phospho-L-aspartate. Reaction R00480 (CDV25_01980), as in step 1 of module M00017.
Step 2: 4-Phospho-L-aspartate <=> L-Aspartate 4-semialdehyde. Reaction R02291 (CDV25_05500), as in step 2 of module M00017.
Step 3: L-Aspartate 4-semialdehyde <=> (2S,4S)-4-Hydroxy-2,3,4,5-tetrahydrodipicolinate. Reaction R10147.
Step 4: (2S,4S)-4-Hydroxy-2,3,4,5-tetrahydrodipicolinate <=> 2,3,4,5-Tetrahydrodipicolinate. 2,3,4,5-Tetrahydrodipicolinate + NAD+ + H2O <=> (2S,4S)-4-Hydroxy-2,3,4,5-tetrahydrodipicolinate + NADH + H+ (R04198, EC 1.17.1.8). Catalysed by 4-hydroxy-tetrahydrodipicolinate reductase: CDV25_04105. Alternatively: 2,3,4,5-Tetrahydrodipicolinate + NADP+ + H2O <=> (2S,4S)-4-Hydroxy-2,3,4,5-tetrahydrodipicolinate + NADPH + H+ (R04199, EC 1.17.1.8). Catalysed by 4-hydroxy-tetrahydrodipicolinate reductase: CDV25_04105.
Step 5: 2,3,4,5-Tetrahydrodipicolinate <=> L-2-Amino-6-oxoheptanedioate. L-2-Amino-6-oxoheptanedioate <=> 2,3,4,5-Tetrahydrodipicolinate + H2O (R04336). Non-enzymatic.
Step 6: L-2-Amino-6-oxoheptanedioate <=> meso-2,6-Diaminoheptanedioate. Reaction R02755.
Step 7: meso-2,6-Diaminoheptanedioate <=> L-Lysine. meso-2,6-Diaminoheptanedioate <=> L-Lysine + CO2 (R00451, EC 4.1.1.20). Catalysed by diaminopimelate decarboxylase: lysA (CDV25_03480).

CMP-Pse5Ac7Ac biosynthesis, UDP-GlcNAc => CMP-Pse5Ac7Ac (module M01007, partly present):
Step 1: UDP-N-acetyl-alpha-D-glucosamine <=> UDP-2-acetamido-2,6-dideoxy-beta-L-arabino-hexos-4-ulose. UDP-N-acetyl-alpha-D-glucosamine <=> UDP-2-acetamido-2,6-dideoxy-beta-L-arabino-hexos-4-ulose + H2O (R09697, EC 4.2.1.115). Catalysed by UDP-N-acetylglucosamine 4,6-dehydratase: pseB (CDV25_00830).
Step 2: UDP-2-acetamido-2,6-dideoxy-beta-L-arabino-hexos-4-ulose <=> UDP-4-amino-4,6-dideoxy-N-acetyl-beta-L-altrosamine. Reaction R09825.
Step 3: UDP-4-amino-4,6-dideoxy-N-acetyl-beta-L-altrosamine <=> UDP-2,4-bis(acetamido)-2,4,6-trideoxy-beta-L-altropyranose. UDP-4-amino-4,6-dideoxy-N-acetyl-beta-L-altrosamine + Acetyl-CoA <=> UDP-2,4-bis(acetamido)-2,4,6-trideoxy-beta-L-altropyranose + CoA (R09842, EC 2.3.1.202). Catalysed by UDP-4-amino-4,6-dideoxy-N-acetyl-beta-L-altrosamine N-acetyltransferase: pseH (CDV25_00755), pseH (CDV25_00765).
Step 4: UDP-2,4-bis(acetamido)-2,4,6-trideoxy-beta-L-altropyranose <=> 2,4-Bis(acetamido)-2,4,6-trideoxy-beta-L-altropyranose. UDP-2,4-bis(acetamido)-2,4,6-trideoxy-beta-L-altropyranose + H2O <=> 2,4-Bis(acetamido)-2,4,6-trideoxy-beta-L-altropyranose + UDP (R09834, EC 3.6.1.57). Catalysed by UDP-2,4-diacetamido-2,4,6-trideoxy-beta-L-altropyranose hydrolase: CDV25_01895.
Step 5: 2,4-Bis(acetamido)-2,4,6-trideoxy-beta-L-altropyranose <=> Pseudaminic acid. 2,4-Bis(acetamido)-2,4,6-trideoxy-beta-L-altropyranose + Phosphoenolpyruvate + H2O <=> Pseudaminic acid + Orthophosphate (R09841, EC 2.5.1.97). Catalysed by pseudaminic acid synthase: pseI (CDV25_07195).
Step 6: Pseudaminic acid <=> CMP-pseudaminic acid. Pseudaminic acid + CTP <=> CMP-pseudaminic acid + Diphosphate (R09843, EC 2.7.7.81). Catalysed by pseudaminic acid cytidylyltransferase: pseF (CDV25_00840).

Adenine ribonucleotide degradation, AMP => Urate (module M00958, partly present):
Step 1: AMP <=> IMP. Reaction R00181.
Step 2: IMP <=> Inosine. IMP + H2O <=> Inosine + Orthophosphate (R01126, EC 3.1.3.5). Catalysed by 5'/3'-nucleotidase: CDV25_00060.
Step 3: From the substrate of step 1: AMP <=> Adenosine. AMP + H2O <=> Adenosine + Orthophosphate (R00183, EC 3.1.3.5). Catalysed by 5'/3'-nucleotidase: CDV25_00060.
Step 4: Adenosine <=> Inosine. Adenosine + H2O <=> Inosine + Ammonia (R01560, EC 3.5.4.4). Catalysed by purine-nucleoside/S-methyl-5'-thioadenosine phosphorylase / adenosine deaminase: CDV25_08970.
Step 5: Inosine <=> Hypoxanthine. Inosine + Orthophosphate <=> Hypoxanthine + alpha-D-Ribose 1-phosphate (R01863, EC 2.4.2.1). Catalysed by purine-nucleoside/S-methyl-5'-thioadenosine phosphorylase / adenosine deaminase: CDV25_08970.
Step 6: Hypoxanthine <=> Xanthine. Reaction R01768 or R01769.
Step 7: Xanthine <=> Urate. Reaction R02103 or R02107.
